Pantothenate and CoA biosynthesis in Eggerthella lenta
Subsystem of 84112.3 (emmamglass/PATHGENN), a genome-scale metabolic model of Eggerthella lenta. It holds 14 reactions and 13 genes.
The model file names no subsystems; reactions are grouped by the subsystem or pathway that their identifiers have in BiGG, VMH, KEGG or MetaCyc, so a group may be only a fragment of its pathway.
The model names genes by KEGG entries, such as ele:Elen_1877. These are probably homologs, not this organism's own genes.

1. Acetolactate Synthase, EC 2.2.1.6
   2 Pyruvate + H+ => CO2 + ALCTT  (cytosol)
   Genes: ele:Elen_1877 or ele:Elen_1876

2. 2,3-Dihydroxy-3-Methylbutanoate:Nadp+ Oxidoreductase (Isomerizing), EC 1.1.1.86
   ALCTT + NADPH + H+ <=> NADP + 2,3-Dihydroxy-isovalerate  (cytosol)
   Genes: ele:Elen_1875

3. 2,3-Dihydroxy-3-methylbutanoate hydro-lyase, EC 4.2.1.9
   2,3-Dihydroxy-isovalerate => H2O + 3-Methyl-2-oxobutanoate  (cytosol)
   Genes: ele:Elen_1878

4. 3-CH3-2-OXOBUTANOATE-OH-CH3-XFER-RXN, EC 2.1.2.11
   H2O + 3-Methyl-2-oxobutanoate + 5-10-Methylenetetrahydrofolate <=> 2-Dehydropantoate + Tetrahydrofolate  (cytosol)
   Genes: euc:EC1_20070

5. CoA:apo-[acyl-carrier-protein] pantetheinephosphotransferase, EC 2.7.8.-, 2.7.8.7
   apo-ACP + CoA <=> Adenosine 3-5-bisphosphate + ACP  (cytosol)
   Genes: ele:Elen_2209 or ahg:AHOG_18560

6. ATP:pantothenate 4'-phosphotransferase, EC 2.7.1.33, 2.7.1.34
   Pantetheine + ATP <=> Phosphopantetheine + ADP + H+  (cytosol)
   Genes: ele:Elen_2865 or ele:Elen_1724

7. Dephospho-CoA nucleotidohydrolase, EC 3.6.1.9
   Dephospho-CoA + H2O <=> Phosphopantetheine + AMP + 2 H+  (cytosol)
   Genes: roo:G5S37_30000

8. Pantetheine-Phosphate Adenylyltransferase, EC 2.7.7.3
   ATP + Phosphopantetheine => PPi + Dephospho-CoA  (cytosol)
   Genes: ele:Elen_1356

9. Dephospho-Coa Kinase, EC 2.7.1.24
   ATP + Dephospho-CoA => ADP + CoA + H+  (cytosol)
   Genes: ele:Elen_2519

10. ATP:pantothenate 4'-phosphotransferase, EC 2.7.1.33
   N-Pantothenoylcysteine + ATP <=> ADP + H+ + (R)-4'-Phosphopantothenoyl-L-cysteine  (cytosol)
   Genes: ele:Elen_2865 or ele:Elen_1724

11. N-[(R)-4'-Phosphopantothenoyl]-L-cysteine carboxy-lyase, EC 4.1.1.36
   (R)-4'-Phosphopantothenoyl-L-cysteine + H+ => CO2 + Phosphopantetheine  (cytosol)
   Genes: ele:Elen_1562

12. ATP:pantothenate 4-phosphotransferase
   PAN [extracellular] + H2O [cytosol] + ATP [cytosol] => ADP [cytosol] + Phosphate [cytosol] + H+ [cytosol] + PAN [cytosol]

13. ATP:pantothenate 4'-phosphotransferase, EC 2.7.1.33
   PAN + ATP <=> ADP + H+ + 4-phosphopantothenate  (cytosol)
   Genes: ele:Elen_2865 or ele:Elen_1724

14. (R)-4'-Phosphopantothenate:L-Cysteine Ligase, EC 6.3.2.5
   4-phosphopantothenate + CTP + L-Cysteine => PPi + CMP + 2 H+ + (R)-4'-Phosphopantothenoyl-L-cysteine  (cytosol)
   Genes: ele:Elen_1562

Genes: ele:Elen_1878, roo:G5S37_30000, ele:Elen_1562, ele:Elen_1356, ele:Elen_1875, ele:Elen_1877, ele:Elen_1876, ele:Elen_2209, ahg:AHOG_18560, ele:Elen_2865, ele:Elen_1724, ele:Elen_2519, euc:EC1_20070